Valine, leucine and isoleucine biosynthesis in an organism or community that the file does not name
Subsystem of 1496.3067.PATRIC.KEGGprot.bhi (csbl/cdifficile_diet_interactions), a genome-scale metabolic model of an organism or community that the file does not name. It holds 13 reactions and 8 genes.
The model file names no subsystems; reactions are grouped by the subsystem or pathway that their identifiers have in BiGG, VMH, KEGG or MetaCyc, so a group may be only a fragment of its pathway.
Gene identifiers with a prefix, such as cdy:F3K33_10860, appear to be sequence matches in KEGG and can belong to other species.

- 3-Methyl-2-oxobutanoate + H2O + Acetyl-CoA → 2-Isopropylmalate + CoA + H+ in the cytosol. 2-Isopropylmalate Synthase (EC 2.3.3.13, 4.1.3.12), encoded by cdy:F3K33_10860 or cdf:CD630_09890.
- 2-Isopropylmalate ⇌ H2O + 2-Isopropylmaleate in the cytosol. Isopropylmalate Isomerase (EC 4.2.1.33), encoded by cdf:CD630_09910 or cdf:CD630_09900.
- 3-Isopropylmalate ⇌ 2-Isopropylmaleate + H2O in the cytosol. Isopropylmalate Isomerase (EC 4.2.1.33), encoded by cdf:CD630_09910 or cdf:CD630_09900.
- D-Citramalate ⇌ H2O + Citraconate in the cytosol. (R)-2-Methylmalate Hydro-Lyase (EC 4.2.1.35), encoded by cdf:CD630_09910 or cdf:CD630_09900.
- Citraconate + H2O ⇌ D-erythro-3-Methylmalate in the cytosol. 2-methylmaleate hydratase, encoded by cdf:CD630_09910 or cdf:CD630_09900.
- NAD + D-erythro-3-Methylmalate → NADH + CO2 + 2-Oxobutyrate in the cytosol. (2R,3S)-3-methylmalate:NAD+ oxidoreductase (EC 1.1.1.85), encoded by cdc:CD196_0865.
- Pyruvate + H+ + 2-Oxobutyrate ⇌ CO2 + 2-Aceto-2-hydroxybutanoate in the cytosol. Acetolactate Synthase (EC 2.2.1.6), encoded by cdf:CD630_15660.
- 2-Aceto-2-hydroxybutanoate ⇌ (R)-3-Hydroxy-3-methyl-2-oxopentanoate in the cytosol. (S)-2-Aceto-2-hydroxybutanoate:NADP+ oxidoreductase (isomerizing) (EC 1.1.1.86, 5.4.99.3), encoded by cdc:CD196_1436.
- 2,3-Dihydroxy-3-methylvalerate + NADP ⇌ NADPH + H+ + (R)-3-Hydroxy-3-methyl-2-oxopentanoate in the cytosol. (R)-2,3-Dihydroxy-3-methylpentanoate:NADP+ oxidoreductase (EC 1.1.1.86), encoded by cdc:CD196_1436.
- (2S)-2-hydroxy-2-methyl-3-oxobutanoate ⇌ 2-Oxo-3-hydroxyisovalerate in the cytosol. (S)-2-Acetolactate methylmutase (EC 1.1.1.86, 5.4.99.3), encoded by cdc:CD196_1436.
- NADP + 2,3-Dihydroxy-isovalerate ⇌ NADPH + H+ + 2-Oxo-3-hydroxyisovalerate in the cytosol. (R)-2,3-Dihydroxy-3-methylbutanoate:NADP+ oxidoreductase (EC 1.1.1.86), encoded by cdc:CD196_1436.
- NAD + 3-Isopropylmalate ⇌ 2-isopropyl-3-oxosuccinate + NADH + H+ in the cytosol. (2R,3S)-3-isopropylmalate:NAD+ oxidoreductase (EC 1.1.1.85), encoded by cdc:CD196_0865.
- 2,3-Dihydroxy-3-methylvalerate → 3MOP + H2O in the cytosol. Dihydroxy-Acid Dehydratase (EC 4.2.1.9), encoded by cdc:CD196_1884.

Genes: cdy:F3K33_10860, cdf:CD630_09890, cdf:CD630_09910, cdf:CD630_09900, cdc:CD196_1436, cdc:CD196_0865, cdc:CD196_1884, cdf:CD630_15660